Path2Models BMID000000142195: Purine metabolism
Organism: Rickettsia prowazekii (strain Rp22)
27 reactions and 23 genes.
The model assigns no subsystems; reactions are grouped by the KEGG pathway of their KEGG reaction, so a group may be only a fragment of its pathway. Arrows are two-way because the pipeline did not curate directions.

- H(+) + (2S)-2-[5-amino-1-(5-O-phosphonato-beta-D-ribosyl)imidazole-4-carboxamido]succinate + ADP + phosphate <=> ATP + L-aspartate(1-) + 5-amino-1-(5-phosphonato-D-ribosyl)imidazole-4-carboxylate in the intracellular. 1-(5-Phosphoribosyl)-5-amino-4-carboxyimidazole:L-aspartate ligase (ADP-forming) (EC 6.3.2.6), encoded by rpr22_CDS215.
- ATP + ADP <=> ATP + ADP in the intracellular. ATP:ADP phosphatransferase (EC 2.4.2.12, 2.7.4.6, 3.6.4.10), encoded by rpr22_CDS053.
- thioredoxin + ADP <=> thioredoxin disulfide + H2O + dADP in the intracellular. 2'-Deoxyadenosine 5'-diphosphate:oxidized-thioredoxin 2'-oxidoreductase (EC 1.17.4.1), encoded by rpr22_CDS496 or rpr22_CDS497.
- ATP + dADP <=> dATP + ADP in the intracellular. ATP:dADP phosphotransferase (EC 2.7.4.6), encoded by rpr22_CDS053.
- diphosphate(3-) + DNA <=> dATP + DNA in the intracellular. Deoxyadenosine 5'-triphosphate:DNA deoxynucleotidyltransferase (DNA-directed) (EC 2.7.7.7), encoded by rpr22_CDS164 or rpr22_CDS183 or rpr22_CDS409 or rpr22_CDS713 or rpr22_CDS758 or rpr22_CDS760 or rpr22_CDS845 or rpr22_CDS852.
- pyruvate + dATP <=> H(+) + dADP + phosphoenolpyruvate in the intracellular. dATP:pyruvate 2-O-phosphotransferase (EC 2.7.1.40), encoded by rpr22_CDS053.
- dADP + ADP <=> ATP + dAMP in the intracellular. ATP:dAMP phosphotransferase (EC 2.7.4.11, 2.7.4.3), encoded by rpr22_CDS617.
- pyruvate + ATP <=> H(+) + ADP + phosphoenolpyruvate in the intracellular. ATP:pyruvate 2-O-phosphotransferase (EC 2.7.1.40), encoded by rpr22_CDS053.
- H(+) + pyruvate + GTP <=> H(+) + GDP(2-) + phosphoenolpyruvate in the intracellular. GTP:pyruvate 2-O-phosphotransferase (EC 2.7.1.40), encoded by rpr22_CDS053.
- thioredoxin + GDP(2-) <=> thioredoxin disulfide + H2O + dGDP in the intracellular. 2'-Deoxyguanosine 5'-diphosphate:oxidized-thioredoxin 2'-oxidoreductase (EC 1.17.4.1), encoded by rpr22_CDS496 or rpr22_CDS497.
- dGDP + ADP <=> ATP + dGMP(2-) in the intracellular. ATP:dGMP phosphotransferase (EC 2.7.4.12, 2.7.4.8), encoded by rpr22_CDS748.
- H(+) + ATP + dGDP <=> dGTP(3-) + ADP in the intracellular. ATP:dGDP phosphotransferase (EC 2.7.4.6), encoded by rpr22_CDS053.
- diphosphate(3-) + DNA <=> dGTP(3-) + DNA in the intracellular. Deoxyguanosine 5'-triphosphate:DNA deoxynucleotidyltransferase (DNA-directed) (EC 2.7.7.7), encoded by rpr22_CDS164 or rpr22_CDS183 or rpr22_CDS409 or rpr22_CDS713 or rpr22_CDS758 or rpr22_CDS760 or rpr22_CDS845 or rpr22_CDS852.
- H2O + dGTP(3-) <=> H(+) + triphosphate(4-) + 2'-deoxyguanosine in the intracellular. dGTP triphosphohydrolase (EC 3.1.5.1), encoded by rpr22_CDS062.
- pyruvate + dGTP(3-) <=> H(+) + dGDP + phosphoenolpyruvate in the intracellular. dGTP:pyruvate 2-O-phosphotransferase (EC 2.7.1.40), encoded by rpr22_CDS053.
- H(+) + GMP(3-) + ATP <=> GDP(2-) + ADP in the intracellular. ATP:GMP phosphotransferase (EC 2.7.4.8), encoded by rpr22_CDS748.
- A 3'-phosphopolynucleotide + phosphate <=> GDP(2-) + A 3'-phosphopolynucleotide in the intracellular. polyribonucleotide:phosphate guanylyltransferase (EC 2.7.7.8), encoded by rpr22_CDS488.
- A 3'-phosphopolynucleotide + phosphate <=> A 3'-phosphopolynucleotide + ADP in the intracellular. polyribonucleotide:phosphate adenylyltransferase (EC 2.7.7.8), encoded by rpr22_CDS488.
- ATP + A 3'-phosphopolynucleotide <=> diphosphate(3-) + A 3'-phosphopolynucleotide in the intracellular. ATP:polynucleotide adenylyltransferase (EC 2.7.7.19, 2.7.7.48, 2.7.7.6), encoded by rpr22_CDS133 or rpr22_CDS134 or rpr22_CDS556 or rpr22_CDS614.
- A 3'-phosphopolynucleotide + GTP <=> diphosphate(3-) + A 3'-phosphopolynucleotide in the intracellular. GTP:RNA guanylyltransferase (DNA-directed) (EC 2.7.7.48, 2.7.7.6), encoded by rpr22_CDS133 or rpr22_CDS134 or rpr22_CDS556 or rpr22_CDS614.
- H(+) + GTP + ADP <=> ATP + GDP(2-) in the intracellular. ATP:GDP phosphotransferase (EC 2.7.4.6, 2.7.4.8), encoded by rpr22_CDS053.
- AMP + ATP <=> 2 ADP in the intracellular. ATP:AMP phosphotransferase (EC 2.7.4.3), encoded by rpr22_CDS617.
- H(+) + ATP + IDP <=> ITP(3-) + ADP in the intracellular. ATP:IDP phosphotransferase (EC 2.7.4.6), encoded by rpr22_CDS053.
- 2 H(+) + guanosine 3',5'-bis(diphosphate) + phosphate <=> H(+) + guanosine 3'-diphosphate 5'-triphosphate + H2O in the intracellular. guanosine 3'-diphosphate 5'-triphosphate 5'-phosphohydrolase (EC 3.6.1.11, 3.6.1.40), encoded by rpr22_CDS288.
- H(+) + AMP + guanosine 3'-diphosphate 5'-triphosphate <=> ATP + GTP in the intracellular. ATP:GTP 3'-diphosphotransferase (EC 2.7.6.5), encoded by rpr22_CDS605.
- dIDP + ATP <=> dITP + ADP in the intracellular. ATP:dIDP phosphotransferase (EC 2.7.4.6), encoded by rpr22_CDS053.
- H(+) + 3'-phosphoadenosine-5'-phosphosulfate + ADP <=> adenosine 5'-phosphosulfate + ATP in the intracellular. ATP:adenylylsulfate 3'-phosphotransferase (EC 2.7.1.25), encoded by rpr22_CDS291.